Purine catabolism in Lactococcus garvieae I113
Subsystem of AGORA2 Lactococcus garvieae I113, a genome-scale metabolic model of Lactococcus garvieae I113, version 2.01. It holds 15 reactions and 18 genes.
Reactions are grouped by the subsystem they have in other AGORA2 strains.

1. 5aizc decarboxylase, EC 4.1.1.21
   5-amino-1-(5-phospho-D-ribosyl)imidazole-4-carboxylate + H+ -> 5-amino-1-(5-phospho-D-ribosyl)imidazole + CO2  (cytoplasm)
   Genes: (C267_RS0109660 and C267_RS0109665) or C267_RS0109665 or C267_RS0109660

2. 5-Hydroxyisourate amidohydrolase
   5-Hydroxyisourate + H2O <-> 5-Hydroxy-2-oxo-4-ureido-2,5-dihydro-1H-imidazole-5-carboxylate + H+  (cytoplasm)
   Genes: WP_017369285.1 or C267_RS0104770 or WP_017369605.1

3. 2-oxo-4-hydroxy-4-carboxy-5-ureidoimidazoline decarboxylase, EC 4.1.1.97
   5-Hydroxy-2-oxo-4-ureido-2,5-dihydro-1H-imidazole-5-carboxylate + H+ -> Allantoin + CO2  (cytoplasm)
   Genes: WP_017369792.1

4. Adenosine Deaminase, EC 3.5.4.4
   Adenosine + H2O + H+ -> Inosine + Ammonium  (cytoplasm)
   Genes: WP_017369650.1 or C267_RS0106780

5. Purine-Nucleoside Phosphorylase (Inosine), EC 2.4.2.1, 2.4.2.15
   Inosine + phosphate <-> Hypoxanthine + alpha-D-Ribose 1-phosphate  (cytoplasm)
   Genes: C267_RS0107575 or C267_RS0107580 or WP_017369771.1 or WP_017369770.1

6. Purine-Nucleoside Phosphorylase (Deoxyinosine), EC 2.4.2.1, 2.4.2.4
   Deoxyinosine + phosphate <-> 2-Deoxy-D-ribose 1-phosphate + Hypoxanthine  (cytoplasm)
   Genes: C267_RS0107575 or C267_RS0107580 or WP_017369770.1 or WP_017369771.1

7. Purine-Nucleoside Phosphorylase (Deoxyadenosine), EC 2.4.2.1
   2-deoxyadenosine + phosphate <-> 2-Deoxy-D-ribose 1-phosphate + Adenine  (cytoplasm)
   Genes: C267_RS0107580 or C267_RS0107575 or WP_017369770.1 or WP_017369771.1

8. Purine-Nucleoside Phosphorylase (Deoxyguanosine), EC 2.4.2.1, 2.4.2.4
   Deoxyguanosine + phosphate <-> 2-Deoxy-D-ribose 1-phosphate + Guanine  (cytoplasm)
   Genes: C267_RS0107580 or C267_RS0107575 or WP_017369771.1 or WP_017369770.1

9. Guanine Deaminase, EC 3.5.4.3
   Guanine + H2O + H+ -> Ammonium + Xanthine  (cytoplasm)
   Genes: WP_017369650.1 or C267_RS0106780

10. Xanthine hydrolysis
   H2O + Xanthine <-> 5-Ureido-4-imidazole carboxylate + H+  (cytoplasm)
   Genes: C267_RS0104940

11. xanthine phosphoribosyltransferase, EC 2.4.2.22, 2.4.2.8
   5-Phospho-alpha-D-ribose 1-diphosphate + Xanthine -> Diphosphate + Xanthosine 5-phosphate  (cytoplasm)
   Genes: C267_RS0109340 or C267_RS0108225 or WP_017369896.1

12. Purine-Nucleoside Phosphorylase (Guanosine), EC 2.4.2.1, 2.4.2.15
   Guanosine + phosphate <-> Guanine + alpha-D-Ribose 1-phosphate  (cytoplasm)
   Genes: C267_RS0107575 or C267_RS0107580 or WP_017369771.1 or WP_017369770.1

13. Purine nucleoside:orthophosphate ribosyltransferase
   Nebularine + phosphate <-> Purine + alpha-D-Ribose 1-phosphate  (cytoplasm)
   Genes: WP_017369770.1 or WP_017369771.1

14. Urate-3-ribonucleoside:orthophosphate D-ribosyltransferase
   phosphate + Urate-3-ribonucleoside <-> alpha-D-Ribose 1-phosphate + Urate  (cytoplasm)
   Genes: WP_017370167.1 or C267_RS0109710

15. N-Formiminoglycine hydroxylase
   N-Formimidoylglycine <-> 4-Imidazolone + H2O + H+  (cytoplasm)
   Genes: C267_RS0104940

Genes: C267_RS0109660, C267_RS0109665, WP_017369285.1, C267_RS0104770, WP_017369605.1, WP_017369650.1, C267_RS0106780, WP_017369792.1, C267_RS0104940, WP_017369770.1, WP_017369771.1, C267_RS0107580, C267_RS0107575, WP_017370167.1, C267_RS0109710, C267_RS0109340, C267_RS0108225, WP_017369896.1